Biosynthesis of cofactors - Desulfoluna limicola (part 2 of 2)
KEGG pathway dek01240
Organism: Desulfoluna limicola (Prokaryotes > Bacteria > Thermodesulfobacteriota > Desulfoluna)
The steps and any description are KEGG's general ones. This genome's genes are matched to them by orthology.

[Thiamine biosynthesis, prokaryotes, AIR (+ DXP/tyrosine) => TMP/TPP (module M00127, partly present)]
3) New starting compound: L-Tyrosine => Iminoglycine. L-Tyrosine + S-Adenosyl-L-methionine + Reduced acceptor <=> Iminoglycine + 4-Cresol + 5'-Deoxyadenosine + L-Methionine + Acceptor (R10246, EC 4.1.99.19). Catalysed by 2-iminoacetate synthase: thiH (DSLASN_17030), hydG (DSLASN_44740).
4) 1-Deoxy-D-xylulose 5-phosphate + Iminoglycine + Thiocarboxy-[sulfur-carrier protein] => 2-[(2R,5Z)-2-Carboxy-4-methylthiazol-5(2H)-ylidene]ethyl phosphate. 1-Deoxy-D-xylulose 5-phosphate + Iminoglycine + Thiocarboxy-[sulfur-carrier protein] <=> 2-[(2R,5Z)-2-Carboxy-4-methylthiazol-5(2H)-ylidene]ethyl phosphate + Sulfur-carrier protein + 2 H2O (R10247, EC 2.8.1.10). Catalysed by thiazole synthase: thiG (DSLASN_17040).
5) 2-[(2R,5Z)-2-Carboxy-4-methylthiazol-5(2H)-ylidene]ethyl phosphate => 2-(2-Carboxy-4-methylthiazol-5-yl)ethyl phosphate. Reaction R09977. No gene is listed for this step.
6) New starting compound: Aminoimidazole ribotide => 4-Amino-2-methyl-5-(phosphooxymethyl)pyrimidine. Aminoimidazole ribotide + S-Adenosyl-L-methionine <=> 4-Amino-2-methyl-5-(phosphooxymethyl)pyrimidine + 5'-Deoxyadenosine + L-Methionine + Formate + CO (R03472, EC 4.1.99.17). Catalysed by phosphomethylpyrimidine synthase: thiC_1 (DSLASN_17000).
7) 4-Amino-2-methyl-5-(phosphooxymethyl)pyrimidine => 4-Amino-5-hydroxymethyl-2-methylpyrimidine diphosphate. ATP + 4-Amino-2-methyl-5-(phosphooxymethyl)pyrimidine <=> ADP + 4-Amino-5-hydroxymethyl-2-methylpyrimidine diphosphate (R04509, EC 2.7.4.7). Catalysed by hydroxymethylpyrimidine/phosphomethylpyrimidine kinase: DSLASN_04050.
8) 4-Amino-5-hydroxymethyl-2-methylpyrimidine diphosphate + 2-(2-Carboxy-4-methylthiazol-5-yl)ethyl phosphate => Thiamin monophosphate. 4-Amino-5-hydroxymethyl-2-methylpyrimidine diphosphate + 2-(2-Carboxy-4-methylthiazol-5-yl)ethyl phosphate <=> Thiamin monophosphate + Diphosphate + CO2 (R10712, EC 2.5.1.3). Catalysed by thiamine-phosphate pyrophosphorylase: thiE-1 (DSLASN_17010).
9) Thiamin monophosphate => Thiamin diphosphate. ATP + Thiamin monophosphate <=> ADP + Thiamin diphosphate (R00617, EC 2.7.4.16). Catalysed by thiamine-monophosphate kinase: thiL (DSLASN_31210).

[De novo pyrimidine biosynthesis, glutamine (+ PRPP) => UMP (module M00051, partly present)]
1) L-Glutamine => Carbamoyl phosphate. 2 ATP + L-Glutamine + HCO3- + H2O <=> 2 ADP + Orthophosphate + L-Glutamate + Carbamoyl phosphate (R00575, EC 6.3.5.5). Catalysed by carbamoyl-phosphate synthase large subunit: carB (DSLASN_37600); carbamoyl-phosphate synthase small subunit: carA (DSLASN_37610).
2) Carbamoyl phosphate => N-Carbamoyl-L-aspartate. Carbamoyl phosphate + L-Aspartate <=> Orthophosphate + N-Carbamoyl-L-aspartate (R01397, EC 2.1.3.2). Catalysed by aspartate carbamoyltransferase catalytic subunit: pyrB (DSLASN_02790).
3) N-Carbamoyl-L-aspartate => (S)-Dihydroorotate. (S)-Dihydroorotate + H2O <=> N-Carbamoyl-L-aspartate (R01993, EC 3.5.2.3). Catalysed by dihydroorotase: pyrC (DSLASN_02800), DSLASN_47290.
4) (S)-Dihydroorotate => Orotate. (S)-Dihydroorotate + Fumarate <=> Orotate + Succinate (R01867, EC 1.3.98.1). Catalysed by dihydroorotate dehydrogenase (fumarate): DSLASN_19100. Alternatively: (S)-Dihydroorotate + NAD+ <=> Orotate + H+ + NADH (R01869, EC 1.3.1.14). Catalysed by dihydroorotate dehydrogenase electron transfer subunit: pyrK (DSLASN_49750); dihydroorotate dehydrogenase (NAD+) catalytic subunit: pyrD (DSLASN_20770).
5) Orotate + 5-Phospho-alpha-D-ribose 1-diphosphate => Orotidine 5'-phosphate. Orotidine 5'-phosphate + Diphosphate <=> Orotate + 5-Phospho-alpha-D-ribose 1-diphosphate (R01870, EC 2.4.2.10). Catalysed by orotate phosphoribosyltransferase: pyrE (DSLASN_39960).
6) Orotidine 5'-phosphate => UMP. Orotidine 5'-phosphate <=> UMP + CO2 (R00965, EC 4.1.1.23). Catalysed by orotidine-5'-phosphate decarboxylase: pyrF (DSLASN_31410).

[Heme biosynthesis, plants and bacteria, glutamate => heme (module M00121, partly present)]
1) L-Glutamate => L-Glutamyl-tRNA(Glu). tRNA(Glu) + L-Glutamate + ATP <=> L-Glutamyl-tRNA(Glu) + Diphosphate + AMP (R05578, EC 6.1.1.17). Catalysed by glutamyl-tRNA synthetase: gltX (DSLASN_36470).
2) L-Glutamyl-tRNA(Glu) => (S)-4-Amino-5-oxopentanoate. L-Glutamyl-tRNA(Glu) + NADPH + H+ <=> (S)-4-Amino-5-oxopentanoate + tRNA(Glu) + NADP+ (R04109, EC 1.2.1.70). Catalysed by glutamyl-tRNA reductase: hemA (DSLASN_39040).
3) (S)-4-Amino-5-oxopentanoate => 5-Aminolevulinate. 5-Aminolevulinate <=> (S)-4-Amino-5-oxopentanoate (R02272, EC 5.4.3.8). Catalysed by glutamate-1-semialdehyde 2,1-aminomutase: hemL (DSLASN_06870), DSLASN_22010, DSLASN_23790.
4) 5-Aminolevulinate => Porphobilinogen. 2 5-Aminolevulinate <=> Porphobilinogen + 2 H2O (R00036, EC 4.2.1.24). Catalysed by porphobilinogen synthase: hemB (DSLASN_21460).
5) Porphobilinogen => Hydroxymethylbilane. 4 Porphobilinogen + H2O <=> Hydroxymethylbilane + 4 Ammonia (R00084, EC 2.5.1.61). Catalysed by hydroxymethylbilane synthase: hemC_1 (DSLASN_26350), hemC_2 (DSLASN_31460).
6) Hydroxymethylbilane => Uroporphyrinogen III. Hydroxymethylbilane <=> Uroporphyrinogen III + H2O (R03165, EC 4.2.1.75). Catalysed by uroporphyrinogen III methyltransferase / synthase: DSLASN_31470.
7) Uroporphyrinogen III => Coproporphyrinogen III. Reaction R03197. No gene is listed for this step.
8) Coproporphyrinogen III => Protoporphyrinogen IX. Reaction R03220 or R06895. No gene is listed for this step.
9) Protoporphyrinogen IX => Protoporphyrin. Protoporphyrinogen IX + 3 Quinone <=> Protoporphyrin + 3 Hydroquinone (R09489, EC 1.3.5.3). Catalysed by menaquinone-dependent protoporphyrinogen oxidase: DSLASN_35500.
10) Protoporphyrin => Heme. Reaction R00310. No gene is listed for this step.

[Cobalamin biosynthesis, aerobic, uroporphyrinogen III => precorrin 2 => cobyrinate a,c-diamide (module M00925, partly present)]
1) Uroporphyrinogen III => Precorrin 2. Reaction R03194 (DSLASN_31470), as in step 1 of module M00924.
2) Precorrin 2 => Precorrin 3A. S-Adenosyl-L-methionine + Precorrin 2 <=> S-Adenosyl-L-homocysteine + Precorrin 3A + H+ (R03948, EC 2.1.1.130). Catalysed by precorrin-2/cobalt-factor-2 C20-methyltransferase: cobI.
3) Precorrin 3A => Precorrin 3B. Reaction R05217. No gene is listed for this step.
4) Precorrin 3B => Precorrin 4. S-Adenosyl-L-methionine + Precorrin 3B <=> S-Adenosyl-L-homocysteine + Precorrin 4 (R05180, EC 2.1.1.131). Catalysed by precorrin-3B C17-methyltransferase / cobalt-factor III methyltransferase: DSLASN_02050.
5) Precorrin 4 => Precorrin 5. S-Adenosyl-L-methionine + Precorrin 4 <=> S-Adenosyl-L-homocysteine + Precorrin 5 (R05181, EC 2.1.1.133). Catalysed by precorrin-4/cobalt-precorrin-4 C11-methyltransferase: cbiF.
6) Precorrin 5 => Precorrin 6X. Reaction R05219. No gene is listed for this step.
7) Precorrin 6X => Precorrin 6Y. Reaction R05150. No gene is listed for this step.
8) Precorrin 6Y => Precorrin 8X. 2 S-Adenosyl-L-methionine + Precorrin 6Y <=> 2 S-Adenosyl-L-homocysteine + Precorrin 8X + CO2 (R05149, EC 2.1.1.132). Catalysed by precorrin-6B C5,15-methyltransferase / cobalt-precorrin-6B C5,C15-methyltransferase: cobL.
9) Precorrin 8X <=> Hydrogenobyrinate (R05177, EC 5.4.99.61). Catalysed by precorrin-8X/cobalt-precorrin-8 methylmutase: cbiC.
10) Hydrogenobyrinate => Hydrogenobyrinate a,c diamide. Hydrogenobyrinate + 2 L-Glutamine + 2 ATP + 2 H2O <=> Hydrogenobyrinate a,c diamide + 2 Orthophosphate + 2 L-Glutamate + 2 ADP (R05224, EC 6.3.5.9). Catalysed by cobyrinic acid a,c-diamide synthase: cbiA, cobB.
11) Hydrogenobyrinate a,c diamide => Cob(II)yrinate a,c diamide. Reaction R05227. No gene is listed for this step.

[Pyridoxal phosphate biosynthesis, erythrose-4P => pyridoxal-P (module M00124, partly present)]
1) D-Erythrose 4-phosphate <=> 4-Phospho-D-erythronate. D-Erythrose 4-phosphate + NAD+ + H2O <=> 4-Phospho-D-erythronate + NADH + H+ (R01825, EC 1.2.1.72). Catalysed by D-erythrose 4-phosphate dehydrogenase: epd (DSLASN_05780).
2) 4-Phospho-D-erythronate <=> 2-Oxo-3-hydroxy-4-phosphobutanoate. Reaction R04210. No gene is listed for this step.
3) 2-Oxo-3-hydroxy-4-phosphobutanoate <=> O-Phospho-4-hydroxy-L-threonine. O-Phospho-4-hydroxy-L-threonine + 2-Oxoglutarate <=> 2-Oxo-3-hydroxy-4-phosphobutanoate + L-Glutamate (R05085, EC 2.6.1.52). Catalysed by phosphoserine aminotransferase: serC (DSLASN_32890).
4) O-Phospho-4-hydroxy-L-threonine => 2-Amino-3-oxo-4-phosphonooxybutyrate. O-Phospho-4-hydroxy-L-threonine + NAD+ <=> 2-Amino-3-oxo-4-phosphonooxybutyrate + NADH + H+ (R05681, EC 1.1.1.262). Catalysed by 4-hydroxythreonine-4-phosphate dehydrogenase: pdxA (DSLASN_49830).
5) 2-Amino-3-oxo-4-phosphonooxybutyrate => 3-Amino-2-oxopropyl phosphate. 2-Amino-3-oxo-4-phosphonooxybutyrate <=> 3-Amino-2-oxopropyl phosphate + CO2 (R07406, EC 1.1.1.262). Catalysed by 4-hydroxythreonine-4-phosphate dehydrogenase: pdxA.
6) 3-Amino-2-oxopropyl phosphate => Pyridoxine phosphate. 3-Amino-2-oxopropyl phosphate + 1-Deoxy-D-xylulose 5-phosphate <=> Pyridoxine phosphate + Orthophosphate + 2 H2O (R05838, EC 2.6.99.2). Catalysed by pyridoxine 5-phosphate synthase: pdxJ (DSLASN_39660).
7) Pyridoxine phosphate => Pyridoxal phosphate. Reaction R00278. No gene is listed for this step.

[Pantothenate biosynthesis, valine/L-aspartate => pantothenate (module M00119, partly present)]
1) L-Valine <=> 3-Methyl-2-oxobutanoic acid. L-Valine + 2-Oxoglutarate <=> 3-Methyl-2-oxobutanoic acid + L-Glutamate (R01214, EC 2.6.1.42). Catalysed by branched-chain amino acid aminotransferase: ilvE (DSLASN_05050), ilvK (DSLASN_10370), DSLASN_16230.
2) 3-Methyl-2-oxobutanoic acid => 2-Dehydropantoate. 5,10-Methylenetetrahydrofolate + 3-Methyl-2-oxobutanoic acid + H2O <=> Tetrahydrofolate + 2-Dehydropantoate (R01226, EC 2.1.2.11). Catalysed by 3-methyl-2-oxobutanoate hydroxymethyltransferase: panB (DSLASN_16690).
3) 2-Dehydropantoate => (R)-Pantoate. (R)-Pantoate + NADP+ <=> 2-Dehydropantoate + NADPH + H+ (R02472, EC 1.1.1.169). Catalysed by 2-dehydropantoate 2-reductase: panE1 (DSLASN_37540).
4) New starting compound: L-Aspartate => beta-Alanine. Reaction R00489. No gene is listed for this step.
5) (R)-Pantoate + beta-Alanine => Pantothenate. ATP + (R)-Pantoate + beta-Alanine <=> AMP + Diphosphate + Pantothenate (R02473, EC 6.3.2.1). Catalysed by pantoate--beta-alanine ligase: panC (DSLASN_20810).

[Molybdenum cofactor biosynthesis, GTP => molybdenum cofactor (module M00880, partly present)]
1) GTP => (8S)-3',8-Cyclo-7,8-dihydroguanosine 5'-triphosphate. GTP + S-Adenosyl-L-methionine + Reduced acceptor <=> (8S)-3',8-Cyclo-7,8-dihydroguanosine 5'-triphosphate + 5'-Deoxyadenosine + L-Methionine + Acceptor (R09394, EC 4.1.99.22). Catalysed by GTP 3',8-cyclase: moaA (DSLASN_31480).
2) (8S)-3',8-Cyclo-7,8-dihydroguanosine 5'-triphosphate => Precursor Z. (8S)-3',8-Cyclo-7,8-dihydroguanosine 5'-triphosphate + H2O <=> Precursor Z + Diphosphate (R11372, EC 4.6.1.17). Catalysed by cyclic pyranopterin monophosphate synthase: moaC (DSLASN_37360).
3) Precursor Z => Molybdopterin. Reaction R09395. No gene is listed for this step.
4) Molybdopterin => Adenylated molybdopterin. ATP + Molybdopterin <=> Diphosphate + Adenylated molybdopterin (R09726, EC 2.7.7.75). Catalysed by molybdopterin adenylyltransferase: mobB (DSLASN_37400).
5) Adenylated molybdopterin => Molybdoenzyme molybdenum cofactor. Adenylated molybdopterin + Molybdate <=> Molybdoenzyme molybdenum cofactor + AMP + H2O (R09735, EC 2.10.1.1). Catalysed by molybdopterin molybdotransferase: DSLASN_38570, moeA (DSLASN_38580).

[Further reactions]
  1,4-Dihydroxy-2-naphthoyl-CoA => 1,4-Dihydroxy-2-naphthoate. 1,4-Dihydroxy-2-naphthoyl-CoA + H2O <=> 1,4-Dihydroxy-2-naphthoate + CoA (R07262, EC 3.1.2.28). Catalysed by 1,4-dihydroxy-2-naphthoyl-CoA hydrolase: DSLASN_06560.
  1,4-Dihydroxy-2-naphthoate + all-trans-Polyprenyl diphosphate => Demethylmenaquinol. all-trans-Polyprenyl diphosphate + 1,4-Dihydroxy-2-naphthoate <=> Demethylmenaquinol + Diphosphate + CO2 (R10757, EC 2.5.1.74). Catalysed by 1,4-dihydroxy-2-naphthoate polyprenyltransferase: menA (DSLASN_47360).
  Demethylmenaquinol => Menaquinol. Demethylmenaquinol + S-Adenosyl-L-methionine <=> Menaquinol + S-Adenosyl-L-homocysteine (R09736, EC 2.1.1.163). Catalysed by demethylmenaquinone methyltransferase / 2-methoxy-6-polyprenyl-1,4-benzoquinol methylase: ubiE (DSLASN_40820).
  4-Hydroxybenzoate + all-trans-Polyprenyl diphosphate => 4-Hydroxy-3-polyprenylbenzoate. all-trans-Polyprenyl diphosphate + 4-Hydroxybenzoate <=> 4-Hydroxy-3-polyprenylbenzoate + Diphosphate (R05000, EC 2.5.1.39). Catalysed by 4-hydroxybenzoate polyprenyltransferase: DSLASN_35220.
  4-Hydroxy-3-polyprenylbenzoate => 2-Polyprenylphenol. 2-Polyprenylphenol + CO2 <=> 4-Hydroxy-3-polyprenylbenzoate (R04985, EC 4.1.1.98). Catalysed by 4-hydroxy-3-polyprenylbenzoate decarboxylase: DSLASN_35250; flavin prenyltransferase: ubiX (DSLASN_35230).
  2-Methoxy-6-all-trans-polyprenyl-1,4-benzoquinol => 5-Methoxy-2-methyl-3-(all-trans-polyprenyl)benzene-1,4-diol. S-Adenosyl-L-methionine + 2-Methoxy-6-all-trans-polyprenyl-1,4-benzoquinol <=> S-Adenosyl-L-homocysteine + 5-Methoxy-2-methyl-3-(all-trans-polyprenyl)benzene-1,4-diol (R09737, EC 2.1.1.201). Catalysed by demethylmenaquinone methyltransferase / 2-methoxy-6-polyprenyl-1,4-benzoquinol methylase: ubiE.
  6-(Hydroxymethyl)-7,8-dihydropterin => Dihydropteroate. 6-(Hydroxymethyl)-7,8-dihydropterin + 4-Aminobenzoate <=> Dihydropteroate + H2O (R03066, EC 2.5.1.15). Catalysed by dihydropteroate synthase: folP (DSLASN_46120).
  6-Hydroxymethyl-7,8-dihydropterin diphosphate => Dihydropteroate. 6-Hydroxymethyl-7,8-dihydropterin diphosphate + 4-Aminobenzoate <=> Diphosphate + Dihydropteroate (R03067, EC 2.5.1.15). Catalysed by dihydropteroate synthase: folP.
  Dihydropteroate => Dihydrofolate. ATP + Dihydropteroate + L-Glutamate <=> ADP + Orthophosphate + Dihydrofolate (R02237, EC 6.3.2.12, 6.3.2.17). Catalysed by dihydrofolate synthase / folylpolyglutamate synthase: folC (DSLASN_48690).
  Dihydrofolate <=> Tetrahydrofolate. Tetrahydrofolate + NAD+ <=> Dihydrofolate + NADH + H+ (R00936, EC 1.5.1.3). Catalysed by dihydrofolate reductase: dfrA (DSLASN_06230).
  Dihydrofolate <=> Tetrahydrofolate. Tetrahydrofolate + NADP+ <=> Dihydrofolate + NADPH + H+ (R00939, EC 1.5.1.3). Catalysed by dihydrofolate reductase: dfrA.
  D-Glucose 1-phosphate => UDP-glucose. UTP + D-Glucose 1-phosphate <=> Diphosphate + UDP-glucose (R00289, EC 2.7.7.9). Catalysed by UTP--glucose-1-phosphate uridylyltransferase: DSLASN_37920.
  UDP-glucose => UDP-glucuronate. UDP-glucose + H2O + 2 NAD+ <=> UDP-glucuronate + 2 NADH + 2 H+ (R00286, EC 1.1.1.22). Catalysed by UDPglucose 6-dehydrogenase: ugd (DSLASN_14770).
  Thiamin monophosphate => Thiamine. Thiamin monophosphate + H2O <=> Thiamine + Orthophosphate (R02135, EC 3.1.3.1). Catalysed by alkaline phosphatase: DSLASN_11810.
  8-Amino-7-(carboxyamino)nonanoate => Dethiobiotin. 8-Amino-7-(carboxyamino)nonanoate + ATP <=> Dethiobiotin + ADP + Orthophosphate (R12934, EC 6.3.3.3). Catalysed by dethiobiotin synthetase: bioD.
  7,8-Dihydroneopterin 3'-triphosphate => 7,8-Dihydroneopterin. 7,8-Dihydroneopterin 3'-triphosphate + 3 H2O <=> 7,8-Dihydroneopterin + 3 Orthophosphate (R04620, EC 3.1.3.1). Catalysed by alkaline phosphatase: DSLASN_11810.
  Chorismate => 4-Amino-4-deoxychorismate. Chorismate + L-Glutamine <=> 4-Amino-4-deoxychorismate + L-Glutamate (R01716, EC 2.6.1.85). Catalysed by para-aminobenzoate synthetase component I: DSLASN_39290.
  Heme => Heme O. Heme + H2O + trans,trans-Farnesyl diphosphate <=> Heme O + Diphosphate (R07411, EC 2.5.1.141). Catalysed by heme o synthase: DSLASN_22080.
  GTP => 7,8-Dihydroneopterin 3'-triphosphate. GTP + H2O <=> 7,8-Dihydroneopterin 3'-triphosphate + Formate (R00424, EC 3.5.4.16). Catalysed by GTP cyclohydrolase IB: folE2 (DSLASN_14350).
  7,8-Dihydroneopterin 3'-triphosphate => 6-Pyruvoyltetrahydropterin. 7,8-Dihydroneopterin 3'-triphosphate <=> 6-Pyruvoyltetrahydropterin + Triphosphate (R04286, EC 4.2.3.12). Catalysed by 6-pyruvoyltetrahydropterin/6-carboxytetrahydropterin synthase: DSLASN_09490, queD (DSLASN_40800).
  4-Methyl-5-(2-phosphooxyethyl)thiazole + 4-Amino-5-hydroxymethyl-2-methylpyrimidine diphosphate => Thiamin monophosphate. 4-Amino-5-hydroxymethyl-2-methylpyrimidine diphosphate + 4-Methyl-5-(2-phosphooxyethyl)thiazole <=> Diphosphate + Thiamin monophosphate (R03223, EC 2.5.1.3). Catalysed by thiamine-phosphate pyrophosphorylase: thiE-1.
  6-Hydroxymethyl-7,8-dihydropterin diphosphate => N-[(7,8-Dihydropterin-6-yl)methyl]-4-(beta-D-ribofuranosyl)aniline 5'-phosphate. 6-Hydroxymethyl-7,8-dihydropterin diphosphate + 4-(beta-D-Ribofuranosyl)aniline 5'-phosphate <=> N-[(7,8-Dihydropterin-6-yl)methyl]-4-(beta-D-ribofuranosyl)aniline 5'-phosphate + Diphosphate (R10339, EC 2.5.1.105). Catalysed by 7,8-dihydropterin-6-yl-methyl-4-(beta-D-ribofuranosyl)aminobenzene 5'-phosphate synthase: DSLASN_23600, DSLASN_38880, DSLASN_40750.
  Dihydrofolate <=> Folate. Dihydrofolate + NAD+ <=> Folate + NADH + H+ (R02235, EC 1.5.1.3). Catalysed by dihydrofolate reductase: dfrA.
  Folate => Tetrahydrofolate. Tetrahydrofolate + 2 NAD+ <=> Folate + 2 NADH + 2 H+ (R00937, EC 1.5.1.3). Catalysed by dihydrofolate reductase: dfrA.
  Tetrahydrofolate <=> THF-L-glutamate. ATP + Tetrahydrofolate + L-Glutamate <=> ADP + Orthophosphate + THF-L-glutamate (R00942, EC 6.3.2.17). Catalysed by dihydrofolate synthase / folylpolyglutamate synthase: folC.
  Folate => Tetrahydrofolate. Tetrahydrofolate + 2 NADP+ <=> Folate + 2 NADPH + 2 H+ (R00940, EC 1.5.1.3). Catalysed by dihydrofolate reductase: dfrA.
  Dihydrofolate <=> Folate. Dihydrofolate + NADP+ <=> Folate + NADPH + H+ (R02236, EC 1.5.1.3). Catalysed by dihydrofolate reductase: dfrA.
  4-Amino-5-hydroxymethyl-2-methylpyrimidine => 4-Amino-2-methyl-5-(phosphooxymethyl)pyrimidine. ATP + 4-Amino-5-hydroxymethyl-2-methylpyrimidine <=> ADP + 4-Amino-2-methyl-5-(phosphooxymethyl)pyrimidine (R03471, EC 2.7.1.49). Catalysed by hydroxymethylpyrimidine/phosphomethylpyrimidine kinase: DSLASN_04050.
  Enzyme N6-(dihydrolipoyl)lysine <=> Enzyme N6-(lipoyl)lysine. Enzyme N6-(dihydrolipoyl)lysine + NAD+ <=> Enzyme N6-(lipoyl)lysine + NADH + H+ (R07618, EC 1.8.1.4). Catalysed by dihydrolipoyl dehydrogenase: DSLASN_21580.
  L-Methionine => S-Adenosyl-L-methionine. Orthophosphate + Diphosphate + S-Adenosyl-L-methionine <=> ATP + L-Methionine + H2O (R00177, EC 2.5.1.6). Catalysed by S-adenosylmethionine synthetase: metK (DSLASN_39100).
  Nicotinamide => Nicotinate. Nicotinamide + H2O <=> Nicotinate + Ammonia (R01268, EC 3.5.1.19). Catalysed by nicotinamidase/pyrazinamidase: DSLASN_06670.
  Nicotinate => Nicotinate D-ribonucleotide. Nicotinate D-ribonucleotide + Diphosphate + ADP + Orthophosphate <=> Nicotinate + 5-Phospho-alpha-D-ribose 1-diphosphate + ATP + H2O + H+ (R01724, EC 6.3.4.21). Catalysed by nicotinate phosphoribosyltransferase: pncB (DSLASN_06680).
  Cob(I)alamin => Cobamide coenzyme. ATP + Cob(I)alamin <=> Triphosphate + Cobamide coenzyme (R01492, EC 2.5.1.154, 2.5.1.17). Catalysed by ethanolamine utilization cobalamin adenosyltransferase: DSLASN_11370, DSLASN_11650; cob(I)alamin adenosyltransferase: cobO, DSLASN_10460.
  L-Cysteine => [Enzyme]-S-sulfanylcysteine. [Enzyme]-cysteine + L-Cysteine <=> [Enzyme]-S-sulfanylcysteine + L-Alanine (R07460, EC 2.8.1.7). Catalysed by cysteine desulfurase: iscS (DSLASN_44630), nifS-1 (DSLASN_47020).
  Octanoic acid => [Lipoyl-carrier protein E2]-N6-octanoyl-L-lysine. ATP + Octanoic acid + Lipoyl-carrier protein E2 <=> [Lipoyl-carrier protein E2]-N6-octanoyl-L-lysine + AMP + Diphosphate (R12429, EC 6.3.1.20). Catalysed by lipoate---protein ligase: DSLASN_13920, DSLASN_13960.
  7,8-Dihydrobiopterin => Tetrahydrobiopterin. Tetrahydrobiopterin + NADP+ <=> 7,8-Dihydrobiopterin + NADPH + H+ (R11765, EC 1.5.1.3). Catalysed by dihydrofolate reductase: dfrA.
  THF-polyglutamate <=> THF-polyglutamate. ATP + THF-polyglutamate(n) + L-Glutamate <=> ADP + Orthophosphate + THF-polyglutamate(n+1) (R04241, EC 6.3.2.17). Catalysed by dihydrofolate synthase / folylpolyglutamate synthase: folC.

[Other genes on the map]
  folK (DSLASN_03140): 2-amino-4-hydroxy-6-hydroxymethyldihydropteridine diphosphokinase [K00950; EC 2.7.6.3]

[Modules complete in this genome]
  Adenine ribonucleotide biosynthesis, IMP => ADP,ATP (M00049)
  Pyrimidine ribonucleotide biosynthesis, UMP => UDP/UTP,CDP/CTP (M00052)
  C1-unit interconversion, prokaryotes (M00140)
  NAD biosynthesis, aspartate => quinolinate => NAD (M00115)
  Coenzyme A biosynthesis, pantothenate => CoA (M00120)
  Biotin biosynthesis, pimeloyl-ACP/CoA => biotin (M00123)
  Heme biosynthesis, archaea, siroheme => heme (M00847)
  Lipoic acid biosynthesis, plants and bacteria, octanoyl-ACP => dihydrolipoyl-E2/H (M00881)
  Menaquinone biosynthesis, futalosine pathway (M00930)
